Thiamine metabolism in an organism or community that the file does not name
Subsystem of S99_minglc_871_04-11-2021 (andreas-wagner-uzh/community-assembly-2022), a genome-scale metabolic model of an organism or community that the file does not name. It holds 3 reactions.
The model file names no subsystems; reactions are grouped by the subsystem or pathway that their identifiers have in BiGG, VMH, KEGG or MetaCyc, so a group may be only a fragment of its pathway.

1. thiamin phosphatase, extracellular
   H2O + thmmp → Phosphate + thm  (cytosol)

2. Thiamin hydrolase
   H2O + thm → H+ + 4ahmmp + 4mhetz  (cytosol)

3. glycine oxidase
   Glycine → 2 H+ + dhgly  (cytosol)